A KEGG organism pathway
Organism: Hymenobacter sp. NBH84
Genes are placed on KEGG's reference pathway by orthology. The organism may not use every step.
Only part of this genome's gene assignments is listed here.

## Reactions
- NADP+ => NADPH. 6-Phospho-D-gluconate + NADP+ <=> D-Ribulose 5-phosphate + CO2 + NADPH + H+ (R01528, EC 1.1.1.44). Catalysed by 6-phosphogluconate dehydrogenase: gndA (F1C16_01730).

The pathway described above: Glutathione metabolism - Hymenobacter sp. NBH84
KEGG pathway hyme00480
Class: Metabolism > Metabolism of other amino acids
